Model Exported from COBRA Toolbox (emilpaulitz/PCM): pyrophosphate recycling
Organism: an organism or community that the file does not name
3 reactions and 2 genes.

reaction | equation | compartment | EC | gene rule | PMID
inorganic PPiase | H2O, water + Diphosphate, Pyrophosphate → 2 Orthophosphate + H+, proton | chloroplast | 3.6.1.1 | ATZin9_5G17950 | -
UDPG pyrophosphorylase | Uridine triphosphate + H+, proton + Glucose 1-phosphate → Diphosphate, Pyrophosphate + UDP-Glucose | chloroplast | 2.7.7.9 | ATZin9_3G51250 | -
UDPG pyrophosphorylase (reversible) | Diphosphate, Pyrophosphate + UDP-Glucose → Uridine triphosphate + H+, proton + Glucose 1-phosphate | chloroplast | 2.7.7.9 | ATZin9_3G51250 | -

Genes: ATZin9_5G17950, ATZin9_3G51250